L_lactis_NZ9000 (DriesClose/Validation-PaRMMoSaHN): fatty acid beta-oxidation I
Organism: an organism or community that the file does not name
20 reactions and 2 genes.

1. Succinyl-CoA:acetyl-CoA C-acyltransferase, EC 2.3.1.9, 2.3.1.16
   CoA + 3-Oxoadipyl-CoA => Acetyl-CoA + Succinyl-CoA  (cytosol)
   Genes: KDHFCO_04870

2. acetyl-CoA:propanoyl-CoA 2-C-acetyltransferase, EC 2.3.1.9, 2.3.1.16
   Acetyl-CoA + Propionyl-CoA <=> CoA + 2-Methylacetoacetyl-CoA  (cytosol)
   Genes: KDHFCO_04870

3. butanoyl-CoA:acetyl-CoA C-butanoyltransferase, EC 2.3.1.9, 2.3.1.16
   Acetyl-CoA + Butyryl-CoA <=> CoA + 3-Oxohexanoyl-CoA  (cytosol)
   Genes: KDHFCO_04870

4. Octanoyl-CoA:acetyl-CoA C-acyltransferase, EC 2.3.1.9, 2.3.1.16
   Acetyl-CoA + Octanoyl-CoA <=> CoA + 3-Oxodecanoyl-CoA  (cytosol)
   Genes: KDHFCO_04870

5. myristoyl-CoA:acetylCoA C-myristoyltransferase, EC 2.3.1.9, 2.3.1.16
   Acetyl-CoA + Myristoyl-CoA <=> CoA + 3-Oxopalmitoyl-CoA  (cytosol)
   Genes: KDHFCO_04870

6. Decanoyl-CoA:acetyl-CoA C-acyltransferase, EC 2.3.1.9, 2.3.1.16
   Acetyl-CoA + Decanoyl-CoA <=> CoA + 3-Oxododecanoyl-CoA  (cytosol)
   Genes: KDHFCO_04870

7. Hexanoyl-CoA:acetyl-CoA C-acyltransferase, EC 2.3.1.9, 2.3.1.16
   Acetyl-CoA + Hexanoyl-CoA <=> CoA + 3-Oxooctanoyl-CoA  (cytosol)
   Genes: KDHFCO_04870

8. rxn03796, EC 2.3.1.9, 2.3.1.16
   CoA + Benzoyl acetyl-CoA <=> H+ + Acetyl-CoA + Benzoyl-CoA  (cytosol)
   Genes: KDHFCO_04870

9. Acyl-CoA:acetyl-CoA C-acyltransferase, EC 2.3.1.9, 2.3.1.16
   Acetyl-CoA + Acyl-CoA <=> CoA + 3-Oxoacyl-CoA  (cytosol)
   Genes: KDHFCO_04870

10. Lauroyl-CoA:acetyl-CoA C-acyltransferase, EC 2.3.1.9, 2.3.1.16
   Acetyl-CoA + Lauroyl-CoA <=> CoA + 3-Oxotetradecanoyl-CoA  (cytosol)
   Genes: KDHFCO_04870

11. rxn07681, EC 2.3.1.9, 2.3.1.16
   Acetyl-CoA + OPC6-CoA <=> CoA + 3-Oxo-OPC8-CoA  (cytosol)
   Genes: KDHFCO_04870

12. rxn07685, EC 2.3.1.9, 2.3.1.16
   Acetyl-CoA + OPC4-CoA <=> CoA + 3-Oxo-OPC6-CoA  (cytosol)
   Genes: KDHFCO_04870

13. rxn07689, EC 2.3.1.9, 2.3.1.16
   Acetyl-CoA + (+)-7-Isojasmonic acid CoA <=> CoA + 3-Oxo-OPC4-CoA  (cytosol)
   Genes: KDHFCO_04870

14. rxn07727, EC 2.3.1.9, 2.3.1.16
   Acetyl-CoA + (4Z,7Z,10Z,13Z,16Z,19Z)-Docosahexaenoyl-CoA <=> CoA + (6Z,9Z,12Z,15Z,18Z,21Z)-3-Oxotetracosahexa-6,9,12,15,18,21-enoyl-CoA  (cytosol)
   Genes: KDHFCO_04870

15. rxn07743, EC 2.3.1.9, 2.3.1.16
   Acetyl-CoA + (4Z,7Z,10Z,13Z,16Z)-Docosapentaenoyl-CoA <=> CoA + (6Z,9Z,12Z,15Z,18Z)-3-Oxotetracosapenta-6,9,12,15,18-enoyl-CoA  (cytosol)
   Genes: KDHFCO_04870

16. 7-methyl-3-oxo-6-octenoyl-CoA:acetyl-CoA C-acyltransferase, EC 2.3.1.9, 2.3.1.16
   CoA + 7-Methyl-3-oxo-6-octenoyl-CoA <=> Acetyl-CoA + 5-Methylhex-4-enoyl-CoA  (cytosol)
   Genes: KDHFCO_04870

17. 3-methylcrotonyl-CoA:acetyl-CoA C-acyltransferase, EC 2.3.1.9, 2.3.1.16
   CoA + 5-Methyl-3-oxo-4-hexenoyl-CoA <=> H+ + Acetyl-CoA + Dimethylacryloyl-CoA  (cytosol)
   Genes: KDHFCO_04870

18. acetyl-CoA C-acyltransferase, putative / 3-ketoacyl-CoA thiolase, putative, EC 2.3.1.9, 2.3.1.16
   CoA + 3alpha,7alpha-Dihydroxy-5beta-24-oxocholestanoyl-CoA => Propionyl-CoA + Chenodeoxyglycocholoyl-CoA  (cytosol)
   Genes: KDHFCO_04870

19. 3-ketoacyl-CoA thiolase, EC 2.3.1.9, 2.3.1.16
   CoA + 3-Oxostearoyl-CoA => H+ + Acetyl-CoA + Palmitoyl-CoA  (cytosol)
   Genes: KDHFCO_04870

20. 3-Hydroxy-2-methylpropanoate:NAD+ oxidoreductase, EC 1.1.1.31
   NAD + (2R)-3-hydroxy-2-methylpropanoate <=> H+ + NADH + (2S)-2-methyl-3-oxopropanoate  (cytosol)
   Genes: KDHFCO_12975

Genes: KDHFCO_04870, KDHFCO_12975